GPB:bin_000082 (msysbio/microbetag): Cell Envelope Biosynthesis, Cellulose Metabolism
Organism: an organism or community that the file does not name
3 reactions.
The model file names no subsystems; reactions are grouped by the subsystem or pathway that their identifiers have in BiGG, VMH, KEGG or MetaCyc, so a group may be only a fragment of its pathway.

reaction | equation | compartment | EC | gene rule | PMID
Cellulose synthase  UDP forming | H2O [cytosol] + 4 UDPglucose [cytosol] => Cellulose (n=4 repeating units) [periplasm] + 4 H+ [cytosol] + 4 UDP [cytosol] | several | - | - | -
Endo 1 4 D glucanase cellolose | Cellulose (n=4 repeating units) + H2O => 2 Cellobiose | periplasm | - | - | -
Beta glucosidase  periplasmic | Cellobiose + H2O => 2 D-Glucose | periplasm | - | - | -